Cardiolipin Biosynthesis CL(16:0/18:2(9Z,12Z)/20:4(5Z,8Z,11Z,14Z)/14:0) (SMP0206614)

Organism: Homo sapiens
Category: Metabolite Pathway / Metabolic

Reactions among these elements:
1. Dihydroxyacetone phosphate + NADH => Glycerol 3-phosphate + NAD; enzyme: Glycerol-3-phosphate dehydrogenase [NAD(+)], cytoplasmic (GPD1)
2. LysoPA(16:0/0:0) + Linoleoyl-CoA => PA(16:0/18:2(9Z,12Z)) + Coenzyme A; enzyme: 1-Acyl-sn-glycerol-3-phosphate acyltransferase epsilon (AGPAT5)
3. Cytidine triphosphate + PA(16:0/18:2(9Z,12Z)) => Pyrophosphate + CDP-DG(16:0/18:2(9Z,12Z)); enzyme: Phosphatidate cytidylyltransferase 2 (CDS2)
4. CDP-DG(16:0/18:2(9Z,12Z)) + Glycerol 3-phosphate => PGP(16:0/18:2(9Z,12Z)) + Cytidine monophosphate; enzyme: CDP-diacylglycerol--glycerol-3-phosphate 3-phosphatidyltransferase, mitochondrial (PGS1)

Proteins:
Glycerol-3-phosphate dehydrogenase [NAD(+)], cytoplasmic (GPD1, P21695); 1-Acyl-sn-glycerol-3-phosphate acyltransferase epsilon (AGPAT5, Q9NUQ2); Phosphatidate cytidylyltransferase 2 (CDS2, O95674); CDP-diacylglycerol--glycerol-3-phosphate 3-phosphatidyltransferase, mitochondrial (PGS1, Q32NB8); Phosphatidylglycerophosphatase and protein-tyrosine phosphatase 1 (PTPMT1, Q8WUK0); Cardiolipin synthase (CRLS1, Q9UJA2); Glycerol-3-phosphate acyltransferase

Genes in the diagram:
GPAM

Metabolites:
CDP-DG(16:0/18:2(9Z,12Z)); Coenzyme A; Cytidine monophosphate; Cytidine triphosphate; Dihydroxyacetone phosphate; Glycerol 3-phosphate; Hydrogen Ion; Linoleoyl-CoA; LysoPA(16:0/0:0); NAD; NADH; PA(16:0/18:2(9Z,12Z)); PG(16:0/16:0); PGP(16:0/18:2(9Z,12Z)); Phosphate; Pyrophosphate; Water

Summary:
Cardiolipin (CL) is an important component of the inner mitochondrial membrane where it constitutes about 20% of the total lipid composition. It is essential for the optimal function of numerous enzymes that are involved in mitochondrial energy metabolism (Wikipedia). Cardiolipin biosynthesis occurs mainly in the mitochondria, but there also exists an alternative synthesis route for CDP-diacylglycerol that takes place in the endoplasmic reticulum. This second route may supplement this pathway. All membrane-localized enzymes are coloured dark green in the image. First, dihydroxyacetone phosphate (or glycerone phosphate) from glycolysis is used by the cytosolic enzyme glycerol-3-phosphate dehydrogenase [NAD(+)] to synthesize sn-glycerol 3-phosphate. Second, the mitochondrial outer membrane enzyme glycerol-3-phosphate acyltransferase esterifies an acyl-group to the sn-1 position of sn-glycerol 3-phosphate to form 1-acyl-sn-glycerol 3-phosphate (lysophosphatidic acid or LPA). Third, the enzyme 1-acyl-sn-glycerol-3-phosphate acyltransferase converts LPA into phosphatidic acid (PA or 1,2-diacyl-sn-glycerol 3-phosphate) by esterifying an acyl-group to the sn-2 position of the glycerol backbone. PA is then transferred to the inner mitochondrial membrane to continue cardiolipin synthesis. Fourth, magnesium-dependent phosphatidate cytidylyltransferase catalyzes the conversion of PA into CDP-diacylglycerol. Fifth, CDP-diacylglycerol--glycerol-3-phosphate 3-phosphatidyltransferase synthesizes phosphatidylglycerophosphate (PGP). Sixth, phosphatidylglycerophosphatase and protein-tyrosine phosphatase dephosphorylates PGP to form phosphatidylglycerol (PG). Last, cardiolipin synthase catalyzes the synthesis of cardiolipin by transferring a phosphatidyl group from a second CDP-diacylglycerol to PG. It requires a divalent metal cation cofactor.

References:
PMID 16678169, PMID 21173190, PMID 22409430, PMID 16460752, PMID 24549054, PMID 7772607, PMID 14702039, PMID 17974005